dimethyl sulfide biosynthesis from methionine in an organism or community that the file does not name
Subsystem of GCA_000010425.1 (dienerlab/2026_strain_course), a genome-scale metabolic model of an organism or community that the file does not name. It holds 4 reactions and 5 genes.

reaction | equation | compartment | EC | gene rule | PMID
L-methionine methanethiol-lyase (deaminating;2-oxobutanoate-forming) | H2O + L-Methionine → NH3 + MTTL + 2-Oxobutyrate | cytosol | 4.4.1.11 | AP009256_1_431 or AP009256_1_508 or AP009256_1_526 or AP009256_1_618 | -
Selenomethionine methanethiol-lyase (deaminating) | H2O + Selenomethionine ⇌ NH3 + 2-Oxobutyrate + Methaneselenol | cytosol | 4.4.1.1 | AP009256_1_431 or AP009256_1_508 or AP009256_1_526 or AP009256_1_618 or AP009256_1_656 | -
L-methionine methanethiol-lyase | L-Methionine ⇌ MTTL + 2-Aminobut-2-enoate | cytosol | 4.4.1.11 | AP009256_1_431 or AP009256_1_508 or AP009256_1_526 or AP009256_1_618 | -
2-Aminobut-2-enoate aminohydrolase (spontaneous) | H2O + 2-Aminobut-2-enoate → NH3 + 2-Oxobutyrate | cytosol | 4.4.1.1 | AP009256_1_431 or AP009256_1_508 or AP009256_1_526 or AP009256_1_618 or AP009256_1_656 | -

Genes: AP009256_1_431, AP009256_1_508, AP009256_1_526, AP009256_1_618, AP009256_1_656